Path2Models BMID000000141502: Aminobenzoate degradation
Organism: Escherichia coli O139:H28 (strain E24377A / ETEC)
6 reactions and 15 genes.
The model assigns no subsystems; reactions are grouped by the KEGG pathway of their KEGG reaction, so a group may be only a fragment of its pathway. Arrows are two-way because the pipeline did not curate directions.

- H2O + crotonoyl-CoA(4-) <-> (S)-3-hydroxybutanoyl-CoA(4-) in the intracellular. (S)-3-Hydroxybutanoyl-CoA hydro-lyase (EC 4.2.1.-, 4.2.1.116, 4.2.1.17, 4.2.1.55), encoded by EcE24377A_1578 or EcE24377A_2637 or EcE24377A_4365 or MetaCyc_GH7P_1560_MONOMER or MetaCyc_GH7P_1566_MONOMER or MetaCyc_GH7P_4751_MONOMER.
- H2O + 4-nitrophenyl phosphate <-> H(+) + 4-nitrophenolate + phosphate in the intracellular. 4-Nitrophenyl phosphate phosphohydrolase (EC 3.1.3.1, 3.1.3.2, 3.1.3.41), encoded by EcE24377A_0410 or EcE24377A_1096 or EcE24377A_4607.
- 3 H(+) + NADH(2-) + anthranilate + dioxygen <-> CO(2) + NH4(+) + catechol + NAD(+) in the intracellular. Anthranilate,NADH:oxygen oxidoreductase (1,2-hydroxylating, deaminating, decarboxylating) (EC 1.14.12.1), encoded by EcE24377A_2825 or EcE24377A_2827.
- 3 H(+) + anthranilate + dioxygen + NADPH <-> CO(2) + NH4(+) + catechol + NADP(+) in the intracellular. Anthranilate,NADPH:oxygen oxidoreductase (1,2-hydroxylating, deaminating, decarboxylating) (EC 1.14.12.1), encoded by EcE24377A_2825 or EcE24377A_2827.
- H(+) + 4-hydroxybenzoate <-> CO(2) + phenol in the intracellular. 4-hydroxybenzoate carboxy-lyase (phenol-forming) (EC 4.1.1.61), encoded by MetaCyc_GH7P_3021_MONOMER or MetaCyc_GH7P_3022_MONOMER or MetaCyc_GH7P_3023_MONOMER.
- H2O + 4-sulfomuconolactone <-> H(+) + maleylacetate + HSO(3)(-) in the intracellular. R05420 (EC 3.1.1.-, 3.1.1.92), encoded by EcE24377A_0514.

Genes: EcE24377A_1578, EcE24377A_2637, EcE24377A_4365, MetaCyc_GH7P_1560_MONOMER, MetaCyc_GH7P_1566_MONOMER, MetaCyc_GH7P_4751_MONOMER, EcE24377A_0410, EcE24377A_1096, EcE24377A_4607, EcE24377A_2825, EcE24377A_2827, EcE24377A_0514, MetaCyc_GH7P_3021_MONOMER, MetaCyc_GH7P_3022_MONOMER, MetaCyc_GH7P_3023_MONOMER